Pentose and glucuronate interconversions in Salmonella enterica subsp enterica serovar Enteritidis str CDC 2010K 1444
Subsystem of AGORA2 Salmonella enterica subsp enterica serovar Enteritidis str CDC 2010K 1444, a genome-scale metabolic model of Salmonella enterica subsp enterica serovar Enteritidis str CDC 2010K 1444, version 2.01. It holds 16 reactions and 18 genes.

1. arabinose-5-phosphate isomerase (A5PISO), EC 5.3.1.13
   D-ribulose 5-phosphate(2-) ⇌ D-Arabinose 5-phosphate  (cytosol)
   Genes: SEEE1444_RS46185

2. altronate hydrolase (ALTRH), EC 4.2.1.7
   D-Altronate → 2-Dehydro-3-deoxy-D-gluconate + H2O  (cytosol)
   Genes: SEEE1444_RS31245

3. 2-dehydro-3-deoxygluconokinase (DDGLK), EC 2.7.1.178, 2.7.1.45
   2-Dehydro-3-deoxy-D-gluconate + ATP → 2-Dehydro-3-deoxy-D-gluconate 6-phosphate + ADP + H+  (cytosol)
   Genes: SEEE1444_RS38875

4. L-arabinose isomerase (ARAI), EC 5.3.1.4
   L-arabinose ⇌ L-Ribulose  (cytosol)
   Genes: SEEE1444_RS27295

5. glucuronate isomerase (D-glucuronate) (GUI1), EC 5.3.1.12
   D-glucuronate ⇌ D-Fructuronate  (cytosol)
   Genes: SEEE1444_RS45320

6. Mannonate oxidoreductase (MANAO), EC 1.1.1.57
   D-Mannonate + NAD+ ⇌ D-Fructuronate + H+ + NADH  (cytosol)
   Genes: SEEE1444_RS34630 or SEEE1444_RS45055 or SEEE1444_RS45315

7. glucuronate isomerase (D-galacturonate) (GUI2), EC 5.3.1.12
   D-Galacturonate ⇌ D-Tagaturonate  (cytosol)
   Genes: SEEE1444_RS45320

8. 3-keto-L-gulonate 6-phosphate decarboxylase (KG6PDC), EC 4.1.1.85
   3-keto-L-gulonate-6-phosphate + H+ → CO2 + L-Xylulose 5-phosphate  (cytosol)
   Genes: SEEE1444_RS28975

9. L-ribulose-5-phosphate 3-epimerase (RB5PE), EC 5.1.3.22, 5.-.-.-
   L-Ribulose 5-phosphate ⇌ L-Xylulose 5-phosphate  (cytosol)
   Genes: 886716.3.1021_37.peg or 886716.3.3293_38.peg or 886716.3.470_38.peg

10. Lacaldehyde reductase (R-propane-1,2-diol forming), NADPH (LCARRy), EC 1.1.1.21
   H+ + (R)-lactaldehyde + NADPH ⇌ (R)-propane-1,2-diol + NADP+  (cytosol)
   Genes: SEEE1444_RS36920

11. D-mannonate hydrolyase (MNNH), EC 4.2.1.8
   D-Mannonate → 2-Dehydro-3-deoxy-D-gluconate + H2O  (cytosol)
   Genes: SEEE1444_RS45310

12. L-ribulose-phosphate 4-epimerase (RBP4E), EC 5.1.3.4
   L-Ribulose 5-phosphate ⇌ D-xylulose 5-phosphate(2-)  (cytosol)
   Genes: SEEE1444_RS27290

13. Rhamnulokinase (RMK2), EC 2.7.1.5
   ATP + L-xylulose ⇌ ADP + H+ + L-Xylulose 1-phosphate  (cytosol)
   Genes: SEEE1444_RS26205

14. xylose isomerase (XYLI1), EC 5.3.1.5
   aldehydo-D-xylose ⇌ D-xylulose  (cytosol)
   Genes: SEEE1444_RS38615

15. 3-Dehydro-L-gulonate:NAD+ 2-oxidoreductase (3DGUR), EC 1.1.1.130
   3-dehydro-L-gulonate + NADP+ ⇌ (4R,5S)-4,5,6-trihydroxy-2,3-dioxohexanoate + H+ + NADPH  (cytosol)
   Genes: SEEE1444_RS38580

16. 2,3 dioxo-L-gulonate reductase (DOGULNR), EC 1.1.1.-
   (4R,5S)-4,5,6-trihydroxy-2,3-dioxohexanoate + H+ + NADH → 3-dehydro-L-gulonate + NAD+  (cytosol)
   Genes: SEEE1444_RS38580